Nucleotide metabolism - Acetobacter pasteurianus IFO 3283-07
KEGG pathway apu01232
Organism: Acetobacter pasteurianus IFO 3283-07 (Prokaryotes > Bacteria > Alphaproteobacteria > Acetobacter)
Derived from the reference map by orthology, which does not show that the pathway is active here.
Class: Pathway map

[Deoxyribonucleotide biosynthesis, ADP/GDP/CDP/UDP => dATP/dGTP/dCTP/dUTP (module M00053, complete in this genome)]
Step 1: ADP => dADP. dADP + Thioredoxin disulfide + H2O <=> Thioredoxin + ADP (R02017, EC 1.17.4.1). Catalysed by ribonucleoside-diphosphate reductase alpha chain: APA07_02280, APA07_10600; ribonucleoside-diphosphate reductase beta chain: APA07_10610.
Step 2: dADP <=> dATP. ATP + dADP <=> ADP + dATP (R01137, EC 2.7.4.6). Catalysed by nucleoside-diphosphate kinase: APA07_19610.
Step 3: New starting compound: GDP => dGDP. dGDP + Thioredoxin disulfide + H2O <=> GDP + Thioredoxin (R02019, EC 1.17.4.1). Catalysed by ribonucleoside-diphosphate reductase alpha chain: APA07_02280, APA07_10600; ribonucleoside-diphosphate reductase beta chain: APA07_10610.
Step 4: dGDP <=> dGTP. ATP + dGDP <=> ADP + dGTP (R01857, EC 2.7.4.6). Catalysed by nucleoside-diphosphate kinase: APA07_19610.
Step 5: New starting compound: CDP => dCDP. dCDP + Thioredoxin disulfide + H2O <=> Thioredoxin + CDP (R02024, EC 1.17.4.1). Catalysed by ribonucleoside-diphosphate reductase alpha chain: APA07_02280, APA07_10600; ribonucleoside-diphosphate reductase beta chain: APA07_10610.
Step 6: dCDP <=> dCTP. ATP + dCDP <=> ADP + dCTP (R02326, EC 2.7.4.6). Catalysed by nucleoside-diphosphate kinase: APA07_19610.
Step 7: New starting compound: UDP <=> dUDP. dUDP + Thioredoxin disulfide + H2O <=> Thioredoxin + UDP (R02018, EC 1.17.4.1). Catalysed by ribonucleoside-diphosphate reductase alpha chain: APA07_02280, APA07_10600; ribonucleoside-diphosphate reductase beta chain: APA07_10610.
Step 8: dUDP <=> dUTP. ATP + dUDP <=> ADP + dUTP (R02331, EC 2.7.4.6). Catalysed by nucleoside-diphosphate kinase: APA07_19610.

[Pyrimidine deoxyribonucleotide biosynthesis, UDP => dTTP (module M00938, complete in this genome)]
Step 1: UDP <=> dUDP. Reaction R02018 (APA07_02280, APA07_10600, APA07_10610), as in step 7 of module M00053.
Step 2: dUDP <=> dUTP. Reaction R02331 (APA07_19610), as in step 8 of module M00053.
Step 3: dUTP => dUMP. dUTP + H2O <=> dUMP + Diphosphate (R02100, EC 3.6.1.23). Catalysed by dUTP diphosphatase: APA07_12370.
Step 4: dUMP => dTMP. 5,10-Methylenetetrahydrofolate + dUMP + NADPH + H+ <=> Tetrahydrofolate + dTMP + NADP+ (R06613, EC 2.1.1.148). Catalysed by thymidylate synthase (FAD): APA07_24920.
Step 5: dTMP => dTDP. ATP + dTMP <=> ADP + dTDP (R02094, EC 2.7.4.9). Catalysed by dTMP kinase: APA07_11450.
Step 6: dTDP <=> dTTP. ATP + dTDP <=> ADP + dTTP (R02093, EC 2.7.4.6). Catalysed by nucleoside-diphosphate kinase: APA07_19610.

[Guanine ribonucleotide biosynthesis, IMP => GDP,GTP (module M00050, complete in this genome)]
Step 1: IMP => Xanthosine 5'-phosphate. IMP + NAD+ + H2O <=> Xanthosine 5'-phosphate + NADH + H+ (R01130, EC 1.1.1.205). Catalysed by IMP dehydrogenase: APA07_15080.
Step 2: Xanthosine 5'-phosphate => GMP. ATP + Xanthosine 5'-phosphate + Ammonia <=> AMP + Diphosphate + GMP (R01230, EC 6.3.5.2). Catalysed by GMP synthase (glutamine-hydrolysing): APA07_22710. Alternatively: ATP + Xanthosine 5'-phosphate + L-Glutamine + H2O <=> AMP + Diphosphate + GMP + L-Glutamate (R01231, EC 6.3.5.2). Catalysed by GMP synthase (glutamine-hydrolysing): APA07_22710.
Step 3: GMP <=> GDP. ATP + GMP <=> ADP + GDP (R00332, EC 2.7.4.8). Catalysed by guanylate kinase: APA07_06880.
Step 4: GDP <=> GTP. ATP + GDP <=> ADP + GTP (R00330, EC 2.7.4.6). Catalysed by nucleoside-diphosphate kinase: APA07_19610.

[Pyrimidine ribonucleotide biosynthesis, UMP => UDP/UTP,CDP/CTP (module M00052, complete in this genome)]
Step 1: UMP <=> UDP. ATP + UMP <=> ADP + UDP (R00158, EC 2.7.4.22). Catalysed by uridylate kinase: APA07_06500.
Step 2: UDP <=> UTP. ATP + UDP <=> ADP + UTP (R00156, EC 2.7.4.6). Catalysed by nucleoside-diphosphate kinase: APA07_19610.
Step 3: UTP => CTP. ATP + UTP + Ammonia <=> ADP + Orthophosphate + CTP (R00571, EC 6.3.4.2). Catalysed by CTP synthase: APA07_12270. Alternatively: ATP + UTP + L-Glutamine + H2O <=> ADP + Orthophosphate + CTP + L-Glutamate (R00573, EC 6.3.4.2). Catalysed by CTP synthase: APA07_12270.
Step 4: CTP <=> CDP. ATP + CDP <=> ADP + CTP (R00570, EC 2.7.4.6). Catalysed by nucleoside-diphosphate kinase: APA07_19610.

[Adenine ribonucleotide biosynthesis, IMP => ADP,ATP (module M00049, complete in this genome)]
Step 1: IMP => N6-(1,2-Dicarboxyethyl)-AMP. GTP + IMP + L-Aspartate <=> GDP + Orthophosphate + N6-(1,2-Dicarboxyethyl)-AMP (R01135, EC 6.3.4.4). Catalysed by adenylosuccinate synthase: APA07_03160.
Step 2: N6-(1,2-Dicarboxyethyl)-AMP => AMP. N6-(1,2-Dicarboxyethyl)-AMP <=> Fumarate + AMP (R01083, EC 4.3.2.2). Catalysed by adenylosuccinate lyase: APA07_12070.
Step 3: AMP <=> ADP. ATP + AMP <=> 2 ADP (R00127, EC 2.7.4.3). Catalysed by adenylate kinase: APA07_09520.
Step 4: ADP <=> ATP. ATP + NDP <=> ADP + Nucleoside triphosphate (R00331, EC 2.7.4.6). Catalysed by nucleoside-diphosphate kinase: APA07_19610.

[Guanine ribonucleotide degradation, GMP => Urate (module M00959, complete in this genome)]
Step 1: GMP => Guanosine. GMP + H2O <=> Guanosine + Orthophosphate (R01227, EC 3.1.3.-). Catalysed by GMP/IMP 5'-nucleotidase: APA07_24010.
Step 2: Guanosine <=> Guanine. Guanosine + Orthophosphate <=> Guanine + alpha-D-Ribose 1-phosphate (R02147, EC 2.4.2.1). Catalysed by purine-nucleoside/S-methyl-5'-thioadenosine phosphorylase / adenosine deaminase: APA07_23010.
Step 3: Guanine => Xanthine. Guanine + H2O <=> Xanthine + Ammonia (R01676, EC 3.5.4.3). Catalysed by guanine deaminase: APA07_12970.
Step 4: Xanthine => Urate. Xanthine + NAD+ + H2O <=> Urate + NADH + H+ (R02103, EC 1.17.1.4). Catalysed by xanthine dehydrogenase small subunit: xdhA (APA07_12900); xanthine dehydrogenase large subunit: xdhB (APA07_12890).

[Adenine ribonucleotide degradation, AMP => Urate (module M00958, partly present)]
Step 1: AMP => IMP. Reaction R00181. No gene is listed for this step.
Step 2: IMP => Inosine. IMP + H2O <=> Inosine + Orthophosphate (R01126, EC 3.1.3.-). Catalysed by GMP/IMP 5'-nucleotidase: APA07_24010.
Step 3: From the substrate of step 1: AMP => Adenosine. Reaction R00183. No gene is listed for this step.
Step 4: Adenosine => Inosine. Adenosine + H2O <=> Inosine + Ammonia (R01560, EC 3.5.4.4). Catalysed by purine-nucleoside/S-methyl-5'-thioadenosine phosphorylase / adenosine deaminase: APA07_23010.
Step 5: Inosine <=> Hypoxanthine. Inosine + Orthophosphate <=> Hypoxanthine + alpha-D-Ribose 1-phosphate (R01863, EC 2.4.2.1). Catalysed by purine-nucleoside/S-methyl-5'-thioadenosine phosphorylase / adenosine deaminase: APA07_23010.
Step 6: Hypoxanthine => Xanthine. Hypoxanthine + NAD+ + H2O <=> Xanthine + NADH + H+ (R01768, EC 1.17.1.4). Catalysed by xanthine dehydrogenase small subunit: xdhA; xanthine dehydrogenase large subunit: xdhB.
Step 7: Xanthine => Urate. Reaction R02103 (xdhA, xdhB), as in step 4 of module M00959.

[Further reactions]
  Adenine <=> AMP. AMP + Diphosphate <=> Adenine + 5-Phospho-alpha-D-ribose 1-diphosphate (R00190, EC 2.4.2.7). Catalysed by adenine phosphoribosyltransferase: APA07_00820.
  dGTP => Deoxyguanosine. dGTP + H2O <=> Deoxyguanosine + Triphosphate (R01856, EC 3.1.5.1). Catalysed by dGTPase: APA07_21190.
  Guanine => GMP. GMP + Diphosphate <=> Guanine + 5-Phospho-alpha-D-ribose 1-diphosphate (R01229, EC 2.4.2.22). Catalysed by xanthine phosphoribosyltransferase: APA07_17640.
  dGMP <=> dGDP. ATP + dGMP <=> ADP + dGDP (R02090, EC 2.7.4.8). Catalysed by guanylate kinase: APA07_06880.
  Uracil => UMP. UMP + Diphosphate <=> Uracil + 5-Phospho-alpha-D-ribose 1-diphosphate (R00966, EC 2.4.2.9). Catalysed by uracil phosphoribosyltransferase: APA07_17660.
  CMP <=> CDP. ATP + CMP <=> ADP + CDP (R00512, EC 2.7.4.25). Catalysed by CMP/dCMP kinase: APA07_00590.
  dUMP => dUDP. ATP + dUMP <=> ADP + dUDP (R02098, EC 2.7.4.9). Catalysed by dTMP kinase: APA07_11450.
  dCMP <=> dCDP. ATP + dCMP <=> ADP + dCDP (R01665, EC 2.7.4.25). Catalysed by CMP/dCMP kinase: APA07_00590.
  dCTP => dUTP. dCTP + H2O <=> dUTP + Ammonia (R02325, EC 3.5.4.13). Catalysed by dCTP deaminase: APA07_03890.
  dTTP => dTMP. dTTP + H2O <=> dTMP + Diphosphate (R11323, EC 3.6.1.9, 3.6.1.-). Catalysed by nucleoside triphosphate diphosphatase: mazG (APA07_03320); nucleoside triphosphate pyrophosphatase: maf (APA07_19910), maf (APA07_26800).
  Adenosine <=> Adenine. Adenosine + Orthophosphate <=> Adenine + alpha-D-Ribose 1-phosphate (R01561, EC 2.4.2.1). Catalysed by purine-nucleoside/S-methyl-5'-thioadenosine phosphorylase / adenosine deaminase: APA07_23010.
  Xanthine => Xanthosine 5'-phosphate. Xanthosine 5'-phosphate + Diphosphate <=> Xanthine + 5-Phospho-alpha-D-ribose 1-diphosphate (R02142, EC 2.4.2.22). Catalysed by xanthine phosphoribosyltransferase: APA07_17640.
  ATP => AMP. ATP + H2O <=> AMP + Diphosphate (R00087, EC 3.6.1.9). Catalysed by nucleoside triphosphate diphosphatase: mazG.
  GTP => GMP. GTP + H2O <=> GMP + Diphosphate (R00426, EC 3.6.1.9). Catalysed by nucleoside triphosphate diphosphatase: mazG.
  UTP => UMP. UTP + H2O <=> UMP + Diphosphate (R00662, EC 3.6.1.9, 3.6.1.-). Catalysed by nucleoside triphosphate diphosphatase: mazG; nucleoside triphosphate pyrophosphatase: maf.
  CTP => CMP. CTP + H2O <=> CMP + Diphosphate (R00515, EC 3.6.1.9, 3.6.1.-). Catalysed by nucleoside triphosphate diphosphatase: mazG; nucleoside triphosphate pyrophosphatase: maf.
  XTP => Xanthosine 5'-phosphate. XTP + H2O <=> Xanthosine 5'-phosphate + Diphosphate (R02720, EC 3.6.1.66). Catalysed by XTP/dITP diphosphohydrolase: APA07_00620.
  dIDP <=> dITP. ATP + dIDP <=> ADP + dITP (R03530, EC 2.7.4.6). Catalysed by nucleoside-diphosphate kinase: APA07_19610.
  dITP => 2'-Deoxyinosine 5'-phosphate. dITP + H2O <=> 2'-Deoxyinosine 5'-phosphate + Diphosphate (R03531, EC 3.6.1.66). Catalysed by XTP/dITP diphosphohydrolase: APA07_00620.
  IDP <=> ITP. ATP + IDP <=> ADP + ITP (R00722, EC 2.7.4.6). Catalysed by nucleoside-diphosphate kinase: APA07_19610.
  dAMP <=> dADP. ATP + dAMP <=> ADP + dADP (R01547, EC 2.7.4.3). Catalysed by adenylate kinase: APA07_09520.

[Modules complete in this genome]
  Adenine ribonucleotide biosynthesis, IMP => ADP,ATP (M00049)
  Guanine ribonucleotide biosynthesis, IMP => GDP,GTP (M00050)
  Pyrimidine ribonucleotide biosynthesis, UMP => UDP/UTP,CDP/CTP (M00052)
  Deoxyribonucleotide biosynthesis, ADP/GDP/CDP/UDP => dATP/dGTP/dCTP/dUTP (M00053)
  Pyrimidine deoxyribonucleotide biosynthesis, UDP => dTTP (M00938)
  Guanine ribonucleotide degradation, GMP => Urate (M00959)
